glucosinolate biosynthesis from tyrosine in Lachnobacterium bovis C6A12
Subsystem of Lachnobacterium_bovis_C6A12_[LacbovC6A12_FD]-draft (thh32/MiMiC2), a genome-scale metabolic model of Lachnobacterium bovis C6A12. It holds 7 reactions and 3 genes.

- H2O + L-Cysteine -> H+ + Pyruvate + NH3 + H2S in the cytosol. L-Cysteine hydrogen-sulfide-lyase (deaminating; pyruvate-forming) (EC 4.4.1.1, 4.2.1.15), encoded by scaffold00004_4222_5481 or scaffold00005_140990_142069 or scaffold00005_142171_143316. KEGG R00782; MetaNetX MNXR96994.
- H2O + L-Cystine <-> Pyruvate + NH3 + Thiocysteine in the cytosol. L-Cystine L-Cysteine-lyase (deaminating) (EC 4.4.1.1, 4.2.1.15), encoded by scaffold00004_4222_5481 or scaffold00005_140990_142069 or scaffold00005_142171_143316. KEGG R02408; MetaNetX MNXR96943.
- H2O + Cystathionine -> Pyruvate + NH3 + Homocysteine in the cytosol. Cystathionine L-homocysteine-lyase (deaminating) (EC 4.4.1.13, 4.4.1.6, 4.4.1.8), encoded by scaffold00005_142171_143316.
- H2O + Selenocystathionine -> Pyruvate + NH3 + Selenohomocysteine in the cytosol. Selenocystathionine L-homocysteine-lyase (deaminating) (EC 4.4.1.13, 4.4.1.6, 4.4.1.8), encoded by scaffold00005_142171_143316. KEGG R04941; MetaNetX MNXR104316.
- H2O + H+ + S-Alkyl-L-cysteine -> Pyruvate + NH3 + Alkyl thiol in the cytosol. S-Alkyl-L-cysteine alkylthiol-lyase (deaminating) (EC 4.4.1.13, 4.4.1.6, 4.4.1.8), encoded by scaffold00005_142171_143316. KEGG R02953; MetaNetX MNXR107849.
- H2O + H+ + S-Aryl-L-cysteine -> Pyruvate + NH3 + RSH in the cytosol. RS-CH2-CH(NH3+)COO- thiol-lyase (deaminating) (EC 4.4.1.13, 4.4.1.6, 4.4.1.8), encoded by scaffold00005_142171_143316. KEGG R03528; MetaNetX MNXR108231.
- H2O + (2R)-2-azaniumyl-4-{[(2R)-2-azaniumyl-2-carboxylatoethyl]sulfanyl}butanoate -> Pyruvate + NH3 + Homocysteine in the cytosol. L-cystathionine L-homocysteine-lyase (deaminating; pyruvate-forming) (EC 4.4.1.13, 4.4.1.6, 4.4.1.8), encoded by scaffold00005_142171_143316.